Terpenoid backbone biosynthesis in Streptococcus pneumoniae (strain CGSP14)
Subsystem of Path2Models BMID000000141636, a genome-scale metabolic model of Streptococcus pneumoniae (strain CGSP14). It holds 19 reactions and 18 genes.
The model assigns no subsystems; reactions are grouped by the KEGG pathway of their KEGG reaction, so a group may be only a fragment of its pathway. Arrows are two-way because the pipeline did not curate directions.

- H(+) + CoA + (3S)-3-hydroxy-3-methylglutaryl-CoA(5-) <-> acetoacetyl-CoA(4-) + H2O + acetyl-CoA(4-) in the intracellular. acetyl-CoA:acetoacetyl-CoA C-acetyltransferase (thioester-hydrolysing, carboxymethyl-forming) (EC 2.3.3.10, 4.1.3.5), encoded by SPCG_1699. KEGG R01978.
- 2 H(+) + 2 NADH(2-) + (3S)-3-hydroxy-3-methylglutaryl-CoA(5-) <-> CoA + (R)-mevalonate + 2 NAD(+) in the intracellular. (R)-Mevalonate:NAD+ oxidoreductase (CoA-acetylating) (EC 1.1.1.88), encoded by SPCG_1698. KEGG R02081.
- H(+) + (R)-5-phosphonatomevalonate(3-) + ADP <-> ATP + (R)-mevalonate in the intracellular. ATP:(R)-mevalonate 5-phosphotransferase (EC 2.7.1.36), encoded by SPCG_0376 or MetaCyc_GI38_382_MONOMER. KEGG R02245.
- 2 H(+) + (3S)-3-hydroxy-3-methylglutaryl-CoA(5-) + 2 NADPH <-> CoA + (R)-mevalonate + 2 NADP(+) in the intracellular. (R)-Mevalonate:NADP+ oxidoreductase (CoA acylating) (EC 1.1.1.34), encoded by SPCG_1698 or MetaCyc_GI38_1711_MONOMER. KEGG R02082.
- H2O + NADP(+) + Isopentenyl diphosphate <-> H(+) + NADPH + 1-hydroxy-2-methyl-2-(E)-butenyl 4-diphosphate in the intracellular. isopentenyl-diphosphate:NAD(P)+ oxidoreductase (EC 1.17.1.2), no gene assigned. KEGG R05884.
- Dimethylallyl diphosphate + H2O + NADP(+) <-> H(+) + NADPH + 1-hydroxy-2-methyl-2-(E)-butenyl 4-diphosphate in the intracellular. dimethyallyl diphosphate:NADP+ oxidoreductase (EC 1.17.1.2), no gene assigned. KEGG R07219.
- H(+) + 2-C-methyl-D-erythritol 2,4-cyclic diphosphate(2-) + 2 reduced ferredoxin <-> 2 oxidized ferredoxin + H2O + 1-hydroxy-2-methyl-2-(E)-butenyl 4-diphosphate in the intracellular. (E)-4-hydroxy-3-methylbut-2-en-1-yl-diphosphate:oxidized ferredoxin oxidoreductase (hydrating) (EC 1.17.7.1), no gene assigned. KEGG R08689.
- H(+) + NADPH + 1-deoxy-D-xylulose 5-phosphate(2-) <-> 2-C-methyl-D-erythritol 4-phosphate(2-) + NADP(+) in the intracellular. 1-Deoxy-D-xylulose-5-phosphate isomeroreductase (EC 1.1.1.267), no gene assigned. KEGG R05688.
- H(+) + diphosphate(3-) + 4-CDP-2-C-methyl-D-erythritol(2-) <-> H(+) + 2-C-methyl-D-erythritol 4-phosphate(2-) + CTP(3-) in the intracellular. CTP: 2-C-Methyl-D-erythritol 4-phosphate cytidylyltransferase (EC 2.7.7.60), encoded by SPCG_1235 or MetaCyc_GI38_1246_MONOMER. KEGG R05633.
- Dimethylallyl diphosphate <-> Isopentenyl diphosphate in the intracellular. Isopentenyl-diphosphate delta3-delta2-isomerase (EC 5.3.3.2), encoded by SPCG_0379 or MetaCyc_GI38_385_MONOMER. KEGG R01123.
- H(+) + CO(2) + ADP + Isopentenyl diphosphate + phosphate <-> ATP + (R)-Mevalonate-5-diphosphate in the intracellular. ATP:(R)-5-diphosphomevalonate carboxy-lyase (adding ATP; isopentenyl-diphosphate-forming) (EC 4.1.1.33), encoded by SPCG_0377 or MetaCyc_GI38_383_MONOMER. KEGG R01121.
- (R)-Mevalonate-5-diphosphate + ADP <-> H(+) + ATP + (R)-5-phosphonatomevalonate(3-) in the intracellular. ATP:(R)-5-phosphomevalonate phosphotransferase (EC 2.7.4.2), encoded by SPCG_0378 or MetaCyc_GI38_384_MONOMER. KEGG R03245.
- Dimethylallyl diphosphate + Isopentenyl diphosphate <-> Geranyl diphosphate + diphosphate(3-) in the intracellular. GPPSYN-RXN (EC 2.5.1.1, 2.5.1.10, 2.5.1.29), encoded by SPCG_1095 or MetaCyc_GI38_1106_MONOMER. KEGG R01658.
- Geranyl diphosphate + Isopentenyl diphosphate <-> diphosphate(3-) + Farnesyl diphosphate in the intracellular. Geranyl-diphosphate:isopentenyl-diphosphate geranyltrans-transferase (EC 2.5.1.1, 2.5.1.10, 2.5.1.29), encoded by SPCG_1095 or MetaCyc_GI38_1106_MONOMER. KEGG R02003.
- Farnesyl diphosphate + 8 Isopentenyl diphosphate <-> 8 diphosphate(3-) + Undecaprenyl diphosphate in the intracellular. (2E,6E)-farnesyl-diphosphate:isopentenyl-diphosphate cistransferase (adding 8 isopentenyl units) (EC 2.5.1.31), encoded by SPCG_0271 or MetaCyc_GI38_277_MONOMER. KEGG R06447.
- Farnesyl diphosphate + Isopentenyl diphosphate <-> diphosphate(3-) + Geranylgeranyl diphosphate in the intracellular. trans,trans-Farnesyl-diphosphate:isopentenyl-diphosphate farnesyltranstransferase (EC 2.5.1.29), encoded by SPCG_1095. KEGG R02061.
- H(+) + 4-CDP-2-C-methyl-D-erythritol 2-phosphate + ADP <-> 4-CDP-2-C-methyl-D-erythritol(2-) + ATP in the intracellular. ATP:4-(Cytidine 5'-diphospho)-2-C-methyl-D-erythritol 2-phosphotransferase (EC 2.7.1.148), no gene assigned. KEGG R05634.
- 4-CDP-2-C-methyl-D-erythritol 2-phosphate <-> 2-C-methyl-D-erythritol 2,4-cyclic diphosphate(2-) + CMP in the intracellular. 2-Phospho-4-(cytidine 5'-diphospho)-2-C-methyl-D-erythritol CMP-lyase (cyclizing) (EC 4.6.1.12), encoded by MetaCyc_GI38_1246_MONOMER. KEGG R05637.
- H(+) + pyruvate + D-glyceraldehyde 3-phosphate <-> CO(2) + 1-deoxy-D-xylulose 5-phosphate(2-) in the intracellular. 1-Deoxy-D-xylulose-5-phosphate pyruvate-lyase (carboxylating) (EC 2.2.1.7), encoded by MetaCyc_GI38_2163_MONOMER. KEGG R05636.